One subsystem of AGORA2 Escherichia coli 9 1649, a genome-scale metabolic model of Escherichia coli 9 1649, version 2.01: 4 reactions and 9 genes.

1. geranyl-diphosphate diphosphate-lyase [(3R)-linalool-forming]
   Geranyl diphosphate + H2O ⇌ (3R)-Linalool + Diphosphate  (cytosol)
   Genes: WP_001295939.1 or EC91649_RS05940

2. geranial:NAD+ oxidoreductase
   H2O + NAD+ + trans-Citral ⇌ Geranic acid + 2 H+ + NADH  (cytosol)
   Genes: EC91649_RS01600 or WP_000799949.1 or WP_001289178.1

3. 3-hydroxy-5-methylhex-4-enoyl-CoA:NAD+ oxidoreductase
   3-Hydroxy-5-methylhex-4-enoyl-CoA + NAD+ ⇌ 5-Methyl-3-oxo-4-hexenoyl-CoA + H+ + NADH  (cytosol)
   Genes: EC91649_RS19185 or EC91649_RS01265

4. 3-hydroxy-3-(4-methylpent-3-en-1-yl)glutaryl-CoA acetate-lyase
   3-Hydroxy-3-(4-methylpent-3-en-1-yl)glutaryl-CoA ⇌ 7-Methyl-3-oxo-6-octenoyl-CoA + Acetate  (cytosol)
   Genes: WP_000224714.1 or EC91649_RS24445

Genes: WP_001295939.1, EC91649_RS05940, EC91649_RS01600, WP_000799949.1, WP_001289178.1, EC91649_RS19185, EC91649_RS01265, WP_000224714.1, EC91649_RS24445

Subsystem: Geraniol degradation